faecalibacterium_taiwanense (brovolia/bacmodel): pectin degradation II
Organism: Faecalibacterium taiwanense
4 reactions and 2 genes.

reaction | equation | compartment | EC | gene rule | PMID
D-glucuronate aldose-ketose-isomerase | Glucuronate ⇌ D-Fructuronate | cytosol | 5.3.1.12 | scaffold5_size311984_279 or scaffold8_size144476_24 | -
D-glucuronate aldose-ketose-isomerase | beta-D-Glucuronic acid ⇌ D-Fructuronate | cytosol | 5.3.1.12 | scaffold5_size311984_279 or scaffold8_size144476_24 | -
D-Galacturonate aldose-ketose-isomerase | D-Galacturonate ⇌ D-Tagaturonate | cytosol | 5.3.1.12 | scaffold5_size311984_279 or scaffold8_size144476_24 | -
D-Galacturonate aldose-ketose-isomerase | galacturonate ⇌ D-Tagaturonate | cytosol | 5.3.1.12 | scaffold5_size311984_279 or scaffold8_size144476_24 | -

Genes: scaffold5_size311984_279, scaffold8_size144476_24